Path2Models BMID000000142619: Lysine biosynthesis
Organism: Mycobacterium smegmatis JS623
16 reactions and 20 genes.
The model assigns no subsystems; reactions are grouped by the KEGG pathway of their KEGG reaction, so a group may be only a fragment of its pathway. Arrows are two-way because the pipeline did not curate directions.

- ATP + L-aspartate(1-) ⇌ 4-phosphonato-L-aspartic acid(2-) + ADP in the intracellular. ATP:L-aspartate 4-phosphotransferase (EC 2.7.2.4), encoded by Mycsm_06037.
- H(+) + 4-phosphonato-L-aspartic acid(2-) + NADPH ⇌ L-aspartate 4-semialdehyde + NADP(+) + phosphate in the intracellular. L-Aspartate-4-semialdehyde:NADP+ oxidoreductase (phosphorylating) (EC 1.2.1.11), encoded by Mycsm_06036.
- H(+) + NADH(2-) + L-aspartate 4-semialdehyde ⇌ L-homoserine zwitterion + NAD(+) in the intracellular. L-Homoserine:NAD+ oxidoreductase (EC 1.1.1.3), encoded by Mycsm_04729.
- H(+) + L-aspartate 4-semialdehyde + NADPH ⇌ L-homoserine zwitterion + NADP(+) in the intracellular. L-homoserine:NADP+ oxidoreductase (EC 1.1.1.3), encoded by Mycsm_04729.
- H(+) + NADPH + (S)-2,3-dihydrodipicolinate ⇌ (S)-2,3,4,5-tetrahydrodipicolinate(2-) + NADP(+) in the intracellular. 2,3,4,5-Tetrahydrodipicolinate:NADP+ oxidoreductase (EC 1.3.1.26), encoded by Mycsm_02502 or Mycsm_04009 or Mycsm_05670.
- H(+) + NADH(2-) + (S)-2,3-dihydrodipicolinate ⇌ (S)-2,3,4,5-tetrahydrodipicolinate(2-) + NAD(+) in the intracellular. 2,3,4,5-Tetrahydrodipicolinate:NAD+ oxidoreductase (EC 1.3.1.26), encoded by Mycsm_02502 or Mycsm_04009 or Mycsm_05670.
- H2O + (S)-2,3,4,5-tetrahydrodipicolinate(2-) + succinyl-CoA(5-) ⇌ CoA + L-2-succinylamino-6-oxoheptanedioate(3-) in the intracellular. Succinyl-CoA:2,3,4,5-tetrahydropyridine-2,6-dicarboxylate N-succinyltransferase (EC 2.3.1.117), encoded by Mycsm_04890.
- L-2-succinylamino-6-oxoheptanedioate(3-) + L-glutamate ⇌ N-(3-carboxylatopropionyl)-LL-2,6-diaminopimelate(2-) + 2-oxoglutarate in the intracellular. N-Succinyl-L-2,6-diaminoheptanedioate:2-oxoglutarate amino-transferase (EC 2.6.1.17), encoded by Mycsm_05494.
- H2O + 2-oxoglutarate + acetyl-CoA(4-) ⇌ H(+) + (2R)-homocitrate + CoA in the intracellular. acetyl-CoA:2-oxoglutarate C-acetyltransferase (thioester-hydrolysing, carboxymethyl forming) (EC 2.3.3.14, 4.1.3.21), encoded by Mycsm_01789.
- H2O + but-1-ene-1,2,4-tricarboxylate ⇌ (2R)-homocitrate in the intracellular. 2-Hydroxybutane-1,2,4-tricarboxylate hydro-lyase (EC 4.2.1.114, 4.2.1.36, 4.2.1.79), encoded by Mycsm_02898.
- succinate(2-) + (2S,6S)-2,6-diaminopimelic acid dizwitterion ⇌ N-(3-carboxylatopropionyl)-LL-2,6-diaminopimelate(2-) + H2O in the intracellular. N-Succinyl-LL-2,6-diaminoheptanedioate amidohydrolase (EC 3.5.1.18), encoded by Mycsm_04889.
- pyruvate + L-aspartate 4-semialdehyde ⇌ H(+) + H2O + (4S)-4-hydroxy-2,3,4,5-tetrahydro-(2S)-dipicolinate in the intracellular. L-aspartate-4-semialdehyde hydro-lyase [adding pyruvate and cyclizing; (2S,4S)-4-hydroxy-2,3,4,5-tetrahydrodipicolinate-forming] (EC 4.3.3.-, 4.3.3.7), encoded by Mycsm_01925 or Mycsm_02110 or Mycsm_02517.
- H(+) + UDP-N-acetylmuramoyl-L-alanyl-D-glutamyl-6-carboxy-L-lysyl-D-alanyl-D-alanine + ADP + phosphate ⇌ UDP-N-acetylmuramoyl-L-alanyl-D-gamma-glutamyl-meso-2,6-diaminoheptanedioate(4-) + ATP + D-alanyl-D-alanine in the intracellular. UDP-N-acetylmuramoyl-L-alanyl-D-glutamyl-meso-2,6-diaminoheptanedioate:D-alanyl-D-alanine ligase(ADP-forming) (EC 6.3.2.10, 6.3.2.15), encoded by Mycsm_03865.
- H(+) + UDP-N-acetylmuramoyl-L-alanyl-D-gamma-glutamyl-meso-2,6-diaminoheptanedioate(4-) + ADP + phosphate ⇌ ATP + meso-2,6-diaminopimelic acid dizwitterion + UDP-N-acetylmuramoyl-L-alanyl-D-glutamate(4-) in the intracellular. UDP-N-acetylmuramoyl-L-alanyl-D-glutamate:(L)-meso-2,6-diaminoheptanedioate gamma-ligase (ADP-forming) (EC 6.3.2.13), encoded by Mycsm_03866.
- (2S,6S)-2,6-diaminopimelic acid dizwitterion ⇌ meso-2,6-diaminopimelic acid dizwitterion in the intracellular. LL-2,6-Diaminoheptanedioate 2-epimerase (EC 5.1.1.7), encoded by Mycsm_02568.
- H(+) + meso-2,6-diaminopimelic acid dizwitterion ⇌ CO(2) + L-lysinium(1+) in the intracellular. meso-2,6-diaminoheptanedioate carboxy-lyase (L-lysine-forming) (EC 4.1.1.20), encoded by Mycsm_03232 or Mycsm_04730 or Mycsm_06315.

Genes: Mycsm_06037, Mycsm_06036, Mycsm_04729, Mycsm_03865, Mycsm_01925, Mycsm_02110, Mycsm_02517, Mycsm_02502, Mycsm_04009, Mycsm_05670, Mycsm_04890, Mycsm_05494, Mycsm_04889, Mycsm_02568, Mycsm_03232, Mycsm_04730, Mycsm_06315, Mycsm_01789, Mycsm_03866, Mycsm_02898